Arginine and proline metabolism in Thermotoga maritima MSB8
Subsystem of bigg_iLJ478-sbml3 (dengxiao01/model_contorl), a genome-scale metabolic model of Thermotoga maritima MSB8. It holds 18 reactions and 19 genes.
The model file names no subsystems; reactions are grouped by the subsystem or pathway that their identifiers have in BiGG, VMH, KEGG or MetaCyc, so a group may be only a fragment of its pathway.

1. mnxr100699c3, EC 1.5.1.12, 1.5.1.2
   2 H(+) + NADPH + (3R,5S)-1-pyrroline-3-hydroxy-5-carboxylate → NADP(+) + trans-4-hydroxy-L-proline  (cytoplasm)
   Genes: proC;TM_0578
   KEGG R03293; MetaNetX MNXR100699

2. mnxr102302c3, EC 1.5.1.2
   (S)-1-pyrroline-5-carboxylate + 2 H(+) + NADPH ⇌ L-proline + NADP(+)  (cytoplasm)
   Genes: proC;TM_0578
   Rhea 14109, 14110; KEGG R01251; MetaNetX MNXR102302

3. mnxr95530c3, EC 1.2.1.38
   N-acetyl-L-glutamate 5-semialdehyde + NADP(+) + phosphate ⇌ N-acetyl-L-glutamyl 5-phosphate + H(+) + NADPH  (cytoplasm)
   Genes: argC;TM_1782
   Rhea 21588, 21589; KEGG R03443; MetaNetX MNXR95530

4. mnxr102209c3, EC 4.1.1.17, 4.1.1.19, 4.1.1.86
   H(+) + L-ornithine → putrescine + CO2  (cytoplasm)
   Genes: TM_1873
   Rhea 22964, 22965; KEGG R00670; MetaNetX MNXR102209

5. mnxr102220c3, EC 2.6.1.11, 2.6.1.13
   2-oxoglutarate + L-ornithine → L-glutamate 5-semialdehyde + L-glutamate  (cytoplasm)
   Genes: argD;TM_1785
   Rhea 25160, 25161; KEGG R00667; MetaNetX MNXR102220

6. mnxr100277c3, EC 2.7.2.11
   ATP + L-glutamate → L-glutamyl 5-phosphate + ADP  (cytoplasm)
   Genes: proB;TM_0294
   Rhea 14877, 14878; KEGG R00239; MetaNetX MNXR100277

7. mnxr99896c3, EC 1.2.1.41
   L-glutamyl 5-phosphate + H(+) + NADPH → L-glutamate 5-semialdehyde + NADP(+) + phosphate  (cytoplasm)
   Genes: proA;TM_0293
   Rhea 19541, 19542; KEGG R03313; MetaNetX MNXR99896

8. mnxr190531c3, EC 2.3.1.1, 2.3.1.183, 6.3.4.16
   acetyl-CoA + L-glutamate → H(+) + CoA + N-acetyl-L-glutamate  (cytoplasm)
   Genes: argJ;TM_1783
   Rhea 24292, 24293; KEGG R00259; MetaNetX MNXR190531

9. mnxr95256c3, EC 2.7.2.8
   ATP + N-acetyl-L-glutamate → N-acetyl-L-glutamyl 5-phosphate + ADP  (cytoplasm)
   Genes: argB;TM_1784
   Rhea 14629, 14630; KEGG R02649; MetaNetX MNXR95256

10. mnxr138059c3, EC 4.3.2.1
   H(+) + fumarate + L-arginine ⇌ N-(L-Arginino)succinate  (cytoplasm)
   Genes: argH [TM1781]
   Rhea 24020, 24021; KEGG R01086; MetaNetX MNXR138059

11. mnxr138060c3, EC 6.3.4.5
   L-aspartate + ATP + L-citrulline ⇌ diphosphate + N-(L-Arginino)succinate + AMP  (cytoplasm)
   Genes: argG;TM_1780
   Rhea 10932, 10933; KEGG R01954; MetaNetX MNXR138060

12. mnxr148082c3, EC 2.6.1.23
   2-oxoglutarate + (4S)-4-hydroxy-L-glutamate → L-glutamate + 4-hydroxy-2-oxoglutarate  (cytoplasm)
   Genes: aspC;TM_1255 or TM_1698
   Rhea 10480, 10481; KEGG R03266; MetaNetX MNXR148082

13. mnxr188460c3, EC 5.3.1.23
   S-methyl-5-thio-alpha-D-ribose 1-phosphate → S-methyl-5-thio-D-ribulose 1-phosphate  (cytoplasm)
   Genes: mtnA;TM_0911
   Rhea 19989, 19990; KEGG R04420; MetaNetX MNXR188460

14. mnxr190583c3, EC 4.1.1.19, 4.1.1.50
   (S)-S-adenosyl-L-methionine + H(+) → S-adenosyl 3-(methylsulfanyl)propylamine + CO2  (cytoplasm)
   Genes: speH;TM_0655
   Rhea 15981, 15982; KEGG R00178; MetaNetX MNXR190583

15. mnxr191995c3, EC 3.2.2.16, 3.2.2.9
   S-methyl-5'-thioadenosine + H2O → adenine + 5-(methylsulfanyl)-D-ribose  (cytoplasm)
   Genes: mtnN;mtn;TM_1129
   Rhea 13617, 13618; KEGG R01401; MetaNetX MNXR191995

16. mnxr96485c3, EC 6.3.4.16, 6.3.5.5
   L-glutamine + 2 ATP + hydrogencarbonate + H2O → carbamoyl phosphate + 2 H(+) + 2 ADP + L-glutamate + phosphate  (cytoplasm)
   Genes: carA;TM_0558 and carB;TM_0557
   Rhea 18633, 18634; KEGG R00575; MetaNetX MNXR96485

17. mnxr102137c3, EC 2.1.3.3, 2.1.3.6
   carbamoyl phosphate + L-ornithine ⇌ H(+) + L-citrulline + phosphate  (cytoplasm)
   Genes: argF;TM_1097
   Rhea 19513, 19514; KEGG R01398; MetaNetX MNXR102137

18. mnxr96915c3, EC 3.5.2.10
   creatinine + H2O → creatine  (cytoplasm)
   Genes: iolN;TM_0413
   Rhea 14533, 14534; KEGG R01884; MetaNetX MNXR96915